Alternate Carbon, Levulinate Metabolism in Pseudomonas putida KT2440
Subsystem of m9-EX_T4hcinnm_e:4.04Context_Model (extrevaro/e-merlin), a genome-scale metabolic model of Pseudomonas putida KT2440. It holds 7 reactions and 3 genes.
The model file names no subsystems; reactions are grouped by the subsystem or pathway that their identifiers have in BiGG, VMH, KEGG or MetaCyc, so a group may be only a fragment of its pathway.

1. 4 Hydroxypentanoate CoA ligase (4HPTNCOAL)
   4 Hydroxypentanoate + ATP C10H12N5O13P3 + Coenzyme A → 4 Hydroxypentanoyl CoA + AMP C10H12N5O7P + Diphosphate  (cytosol)
   Genes: PP_2795

2. 4 (Phosphooxy pentanoyl CoA mutase (4POPCOAM)
   4 Phosphooxypentanoyl CoA → 3 Pentenoyl CoA + Phosphate  (cytosol)
   Genes: PP_2793

3. 4 (Phosphooxy pentanoyl CoA mutase (4POPCOAM2)
   3 Pentenoyl CoA ⇌ 2 Pentenoyl CoA  (cytosol)
   Genes: PP_2793

4. 4 (Phosphooxy pentanoyl CoA mutase (4POPCOAM3)
   2 Pentenoyl CoA + H2O → 3-Hydroxypentoyl-CoA  (cytosol)
   Genes: PP_2793

5. Levulinate CoA ligase (LEVUACOAL)
   4 Oxopentanoate + ATP C10H12N5O13P3 + Coenzyme A → 4 Oxopentanoyl CoA + AMP C10H12N5O7P + Diphosphate  (cytosol)
   Genes: PP_2795

6. 4 Oxopentanoyl CoA 4 dehydrogenase (NAD) (4OXPTCOADHx)
   4 Oxopentanoyl CoA + H+ + Nicotinamide adenine dinucleotide - reduced → 4 Hydroxypentanoyl CoA + Nicotinamide adenine dinucleotide  (cytosol)
   Genes: PP_2794

7. 4 Oxopentanoyl CoA 4 dehydrogenase (NADP) (4OXPTCOADHy)
   4 Oxopentanoyl CoA + H+ + Nicotinamide adenine dinucleotide phosphate - reduced → 4 Hydroxypentanoyl CoA + Nicotinamide adenine dinucleotide phosphate  (cytosol)
   Genes: PP_2794

Genes: PP_2795, PP_2794, PP_2793